One subsystem of AGORA 1.03 Cedecea davisae DSM 4568, a genome-scale metabolic model of Cedecea davisae DSM 4568: 3 reactions and 2 genes.

- D-arabino-6-Phospho-hex-3-ulose <=> D-Fructose 6-phosphate in the cytosol. 6-phospho-3-hexuloisomerase, encoded by g.32230.CDS.4369.
- hydroxymethylglutathione + NAD+ <=> S-formylglutathionate(1-) + H+ + NADH in the cytosol. formaldehyde dehydrogenase (EC 1.1.1, 1.1.1.284), encoded by g.32230.CDS.1365.
- S-(hydroxymethyl)glutathione(1-) + NADP+ <=> S-formylglutathionate(1-) + H+ + NADPH in the cytosol. S-(hydroxymethyl)glutathione:NADP+ oxidoreductase, encoded by g.32230.CDS.1365.

Subsystem: Methane metabolism